GDP-L-fucose biosynthesis I (from GDP-D-mannose) in an organism or community that the file does not name
Subsystem of CG (cumbof/muODE), a genome-scale metabolic model of an organism or community that the file does not name. It holds 4 reactions and 2 genes.

reaction | equation | compartment | EC | gene rule | PMID
GDP-mannose 4,6-hydro-lyase (GDP-4-dehydro-6-deoxy-D-mannose-forming) | GDP-mannose -> H2O + GDP-4-dehydro-D-rhamnose | cytosol | 4.2.1.47 | CP102272_1_4828 | -
GDP-L-fucose:NADP+ 4-oxidoreductase (3,5-epimerizing) | NADP + GDP-L-fucose <-> H+ + NADPH + GDP-4-dehydro-D-rhamnose | cytosol | 1.1.1.271 | CP102272_1_4826 | -
rxn04865 | GDP-4-dehydro-D-rhamnose <-> GDP-4-keto-6-L-deoxygalactose | cytosol | 1.1.1.271 | CP102272_1_4826 | -
rxn04866 | H+ + NADPH + GDP-4-keto-6-L-deoxygalactose <-> NADP + GDP-L-fucose | cytosol | 1.1.1.271 | CP102272_1_4826 | -

Genes: CP102272_1_4828, CP102272_1_4826